EMBL GEMs Campylobacter fetus subsp fetus RC11: Citric Acid Cycle
Organism: Campylobacter fetus subsp fetus RC11
10 reactions and 10 genes.
The model file names no subsystems; reactions are grouped by the subsystem or pathway that their identifiers have in BiGG, VMH, KEGG or MetaCyc, so a group may be only a fragment of its pathway.

1. Oxoglutarate dehydrogenase (dihydrolipoamide S-succinyltransferase), EC 2.3.1.61
   CoA + S Succinyldihydrolipoamide => Succinyl-CoA + Dihydrolipoamide  (cytosol)

2. Succinyl-CoA synthetase (ADP-forming), EC 6.2.1.5
   ATP + CoA + Succinate <=> ADP + Phosphate + Succinyl-CoA  (cytosol)
   Genes: WP_075494603.1 and WP_075531643.1

3. Fumarase, EC 4.2.1.2
   Fumarate + H2O <=> L-Malate  (cytosol)
   Genes: WP_075495462.1 or (WP_075493137.1 and WP_075531150.1)

4. Malate dehydrogenase, EC 1.1.1.37
   L-Malate + NAD+ <=> H+ + NADH + Oxaloacetate  (cytosol)
   Genes: WP_075493450.1

5. Citrate synthase, EC 2.3.3.3
   Acetyl-CoA + H2O + Oxaloacetate => Citrate + CoA + H+  (cytosol)
   Genes: WP_075493048.1

6. Aconitase, EC 4.2.1.3
   Citrate <=> Isocitrate  (cytosol)
   Genes: WP_075531687.1

7. Aconitase (half-reaction B, Isocitrate hydro-lyase), EC 4.2.1.3
   Cis-Aconitate + H2O <=> Isocitrate  (cytosol)
   Genes: WP_075531687.1

8. Isocitrate dehydrogenase (NADP), EC 1.1.1.42
   Isocitrate + NADP+ <=> 2-Oxoglutarate + CO2 + NADPH  (cytosol)
   Genes: WP_075531642.1

9. Aconitase (half-reaction A, Citrate hydro-lyase), EC 4.2.1.3
   Citrate <=> Cis-Aconitate + H2O  (cytosol)
   Genes: WP_075531687.1

10. Succinate dehydrogenase, EC 1.3.5.1
   FADH2 + Fumarate => FAD + Succinate  (cytosol)
   Genes: WP_075531435.1

Genes: WP_075531687.1, WP_075493048.1, WP_075495462.1, WP_075493137.1, WP_075531150.1, WP_075531642.1, WP_075493450.1, WP_075531435.1, WP_075494603.1, WP_075531643.1